A KEGG organism pathway
Organism: Antarcticibacterium flavum (Prokaryotes > Bacteria > Bacteroidota > Antarcticibacterium)
Projected from a reference pathway through KEGG orthologs, so not all of it need apply to this organism.

Reaction sequence 1:
1. L-Glutamate => L-Glutamyl-tRNA(Glu). tRNA(Glu) + L-Glutamate + ATP <=> L-Glutamyl-tRNA(Glu) + Diphosphate + AMP (R05578, EC 6.1.1.17). Catalysed by glutamyl-tRNA synthetase: FHG64_09520.
2. L-Glutamyl-tRNA(Glu) => (S)-4-Amino-5-oxopentanoate. L-Glutamyl-tRNA(Glu) + NADPH + H+ <=> (S)-4-Amino-5-oxopentanoate + tRNA(Glu) + NADP+ (R04109, EC 1.2.1.70). Catalysed by glutamyl-tRNA reductase: hemA (FHG64_10215).
3. (S)-4-Amino-5-oxopentanoate => 5-Aminolevulinate. 5-Aminolevulinate <=> (S)-4-Amino-5-oxopentanoate (R02272, EC 5.4.3.8). Catalysed by glutamate-1-semialdehyde 2,1-aminomutase: hemL (FHG64_16235).
4. 5-Aminolevulinate => Porphobilinogen. 2 5-Aminolevulinate <=> Porphobilinogen + 2 H2O (R00036, EC 4.2.1.24). Catalysed by porphobilinogen synthase: hemB (FHG64_10175).
5. Porphobilinogen => Hydroxymethylbilane. 4 Porphobilinogen + H2O <=> Hydroxymethylbilane + 4 Ammonia (R00084, EC 2.5.1.61). Catalysed by hydroxymethylbilane synthase: hemC (FHG64_10210).
6. Hydroxymethylbilane => Uroporphyrinogen III. Hydroxymethylbilane <=> Uroporphyrinogen III + H2O (R03165, EC 4.2.1.75). Catalysed by uroporphyrinogen-III synthase: FHG64_10205, FHG64_11245.
7. Uroporphyrinogen III => Coproporphyrinogen III. Uroporphyrinogen III <=> Coproporphyrinogen III + 4 CO2 (R03197, EC 4.1.1.37). Catalysed by uroporphyrinogen decarboxylase: hemE (FHG64_10200).
8. Coproporphyrinogen III => Protoporphyrinogen IX. Coproporphyrinogen III + Oxygen <=> Protoporphyrinogen IX + 2 CO2 + 2 H2O (R03220, EC 1.3.3.3). Catalysed by coproporphyrinogen III oxidase: hemF (FHG64_10190). Alternatively: Coproporphyrinogen III + 2 S-Adenosyl-L-methionine <=> Protoporphyrinogen IX + 2 CO2 + 2 L-Methionine + 2 5'-Deoxyadenosine (R06895, EC 1.3.98.3). Catalysed by oxygen-independent coproporphyrinogen III oxidase: hemN (FHG64_12020).
9. Protoporphyrinogen IX => Protoporphyrin. Protoporphyrinogen IX + 3 Acceptor <=> Protoporphyrin + 3 Reduced acceptor (R12605, EC 1.3.99.-). Catalysed by protoporphyrinogen IX oxidase: FHG64_10240.
10. Protoporphyrin => Heme. Protoporphyrin + Fe2+ <=> Heme + 2 H+ (R00310, EC 4.98.1.1). Catalysed by protoporphyrin/coproporphyrin ferrochelatase: FHG64_10230.

Reaction sequence 2:
1. UMP <=> UDP. ATP + UMP <=> ADP + UDP (R00158, EC 2.7.4.22). Catalysed by uridylate kinase: FHG64_11200.
2. UDP <=> UTP. ATP + UDP <=> ADP + UTP (R00156, EC 2.7.4.6). Catalysed by nucleoside-diphosphate kinase: FHG64_17075.
3. UTP => CTP. ATP + UTP + Ammonia <=> ADP + Orthophosphate + CTP (R00571, EC 6.3.4.2). Catalysed by CTP synthase: FHG64_16615. Alternatively: ATP + UTP + L-Glutamine + H2O <=> ADP + Orthophosphate + CTP + L-Glutamate (R00573, EC 6.3.4.2). Catalysed by CTP synthase: FHG64_16615.
4. CTP <=> CDP. ATP + CDP <=> ADP + CTP (R00570, EC 2.7.4.6). Catalysed by nucleoside-diphosphate kinase: FHG64_17075.

Reaction sequence 3:
1. L-Aspartate => Iminoaspartate. L-Aspartate + Oxygen <=> Iminoaspartate + Hydrogen peroxide (R00481, EC 1.4.3.16). Catalysed by L-aspartate oxidase: nadB (FHG64_12005).
2. Iminoaspartate => Quinolinate. Quinolinate + 2 H2O + Orthophosphate <=> Iminoaspartate + Glycerone phosphate (R04292, EC 2.5.1.72). Catalysed by quinolinate synthase: nadA (FHG64_12000).
3. Quinolinate => Nicotinate D-ribonucleotide. Nicotinate D-ribonucleotide + Diphosphate + CO2 <=> Quinolinate + 5-Phospho-alpha-D-ribose 1-diphosphate (R03348, EC 2.4.2.19). Catalysed by nicotinate-nucleotide pyrophosphorylase (carboxylating): nadC (FHG64_02360).
4. Nicotinate D-ribonucleotide => Deamino-NAD+. ATP + Nicotinate D-ribonucleotide <=> Diphosphate + Deamino-NAD+ (R03005, EC 2.7.7.18). Catalysed by nicotinate-nucleotide adenylyltransferase: FHG64_09000.
5. Deamino-NAD+ => NAD+. ATP + Deamino-NAD+ + Ammonia <=> AMP + Diphosphate + NAD+ (R00189, EC 6.3.1.5). Catalysed by NAD+ synthase: nadE (FHG64_05290).

Reaction sequence 4:
1. Pantothenate => D-4'-Phosphopantothenate. ATP + Pantothenate <=> ADP + D-4'-Phosphopantothenate (R03018, EC 2.7.1.33). Catalysed by type III pantothenate kinase: FHG64_07715.
2. D-4'-Phosphopantothenate => (R)-4'-Phosphopantothenoyl-L-cysteine. CTP + D-4'-Phosphopantothenate + L-Cysteine <=> CMP + Diphosphate + (R)-4'-Phosphopantothenoyl-L-cysteine (R04231, EC 6.3.2.5). Catalysed by phosphopantothenoylcysteine decarboxylase / phosphopantothenate---cysteine ligase: coaBC (FHG64_14480).
3. (R)-4'-Phosphopantothenoyl-L-cysteine => Pantetheine 4'-phosphate. (R)-4'-Phosphopantothenoyl-L-cysteine <=> Pantetheine 4'-phosphate + CO2 (R03269, EC 4.1.1.36). Catalysed by phosphopantothenoylcysteine decarboxylase / phosphopantothenate---cysteine ligase: coaBC.
4. Pantetheine 4'-phosphate => Dephospho-CoA. ATP + Pantetheine 4'-phosphate <=> Diphosphate + Dephospho-CoA (R03035, EC 2.7.7.3). Catalysed by pantetheine-phosphate adenylyltransferase: coaD (FHG64_13925).
5. Dephospho-CoA => CoA. ATP + Dephospho-CoA <=> ADP + CoA (R00130, EC 2.7.1.24). Catalysed by dephospho-CoA kinase: FHG64_14510.

Reaction sequence 5:
1. IMP => N6-(1,2-Dicarboxyethyl)-AMP. GTP + IMP + L-Aspartate <=> GDP + Orthophosphate + N6-(1,2-Dicarboxyethyl)-AMP (R01135, EC 6.3.4.4). Catalysed by adenylosuccinate synthase: FHG64_17010.
2. N6-(1,2-Dicarboxyethyl)-AMP => AMP. N6-(1,2-Dicarboxyethyl)-AMP <=> Fumarate + AMP (R01083, EC 4.3.2.2). Catalysed by adenylosuccinate lyase: purB (FHG64_18730).
3. AMP => ADP. ATP + AMP <=> 2 ADP (R00127, EC 2.7.4.3). Catalysed by adenylate kinase: FHG64_07230.
4. ADP => ATP. ATP + NDP <=> ADP + Nucleoside triphosphate (R00331, EC 2.7.4.6). Catalysed by nucleoside-diphosphate kinase: FHG64_17075.

Reaction sequence 6:
1. Tetrahydrofolate => 5,10-Methylenetetrahydrofolate. 5,10-Methylenetetrahydrofolate + Glycine + H2O <=> Tetrahydrofolate + L-Serine (R00945, EC 2.1.2.1). Catalysed by glycine hydroxymethyltransferase: FHG64_16505.
2. 5,10-Methylenetetrahydrofolate <=> 5,10-Methenyltetrahydrofolate. 5,10-Methylenetetrahydrofolate + NADP+ <=> 5,10-Methenyltetrahydrofolate + NADPH (R01220, EC 1.5.1.5). Catalysed by methylenetetrahydrofolate dehydrogenase (NADP+) / methenyltetrahydrofolate cyclohydrolase: FHG64_06890.
3. 5,10-Methenyltetrahydrofolate <=> 10-Formyltetrahydrofolate. 5,10-Methenyltetrahydrofolate + H2O <=> 10-Formyltetrahydrofolate + H+ (R01655, EC 3.5.4.9). Catalysed by methylenetetrahydrofolate dehydrogenase (NADP+) / methenyltetrahydrofolate cyclohydrolase: FHG64_06890.
4. 10-Formyltetrahydrofolate => Tetrahydrofolate. Tetrahydrofolate + Formate + ATP <=> ADP + Orthophosphate + 10-Formyltetrahydrofolate (R00943, EC 6.3.4.3). Catalysed by formate--tetrahydrofolate ligase: FHG64_04655.

Reaction sequence 7:
1. Octanoyl-[acp] => [Lipoyl-carrier protein E2]-N6-octanoyl-L-lysine. Octanoyl-[acp] + Lipoyl-carrier protein E2 <=> [Lipoyl-carrier protein E2]-N6-octanoyl-L-lysine + Acyl-carrier protein (R12427, EC 2.3.1.181). Catalysed by lipoyl(octanoyl) transferase: lipB (FHG64_07475).
2. [Lipoyl-carrier protein E2]-N6-octanoyl-L-lysine => Enzyme N6-(dihydrolipoyl)lysine. [Lipoyl-carrier protein E2]-N6-octanoyl-L-lysine + [Fe-S] cluster scaffold protein carrying a [4Fe-4S]2+ cluster + 2 S-Adenosyl-L-methionine + 2 Reduced [2Fe-2S] ferredoxin + 8 H+ <=> Enzyme N6-(dihydrolipoyl)lysine + [Fe-S] cluster scaffold protein + 2 Hydrogen sulfide + 4 Fe2+ + 2 L-Methionine + 2 5'-Deoxyadenosine + 2 Oxidized [2Fe-2S] ferredoxin (R12423, EC 2.8.1.8). Catalysed by lipoyl synthase: lipA (FHG64_13820).
3. From the substrate of step 1: Octanoyl-[acp] => [Glycine cleavage system H]-N6-octanoyl-L-lysine. Octanoyl-[acp] + Glycine cleavage system H <=> [Glycine cleavage system H]-N6-octanoyl-L-lysine + Acyl-carrier protein (R12428, EC 2.3.1.181). Catalysed by lipoyl(octanoyl) transferase: lipB.
4. [Glycine cleavage system H]-N6-octanoyl-L-lysine => Dihydrolipoylprotein. [Glycine cleavage system H]-N6-octanoyl-L-lysine + [Fe-S] cluster scaffold protein carrying a [4Fe-4S]2+ cluster + 2 S-Adenosyl-L-methionine + 2 Reduced [2Fe-2S] ferredoxin + 8 H+ <=> Dihydrolipoylprotein + [Fe-S] cluster scaffold protein + 2 Hydrogen sulfide + 4 Fe2+ + 2 L-Methionine + 2 5'-Deoxyadenosine + 2 Oxidized [2Fe-2S] ferredoxin (R12424, EC 2.8.1.8). Catalysed by lipoyl synthase: lipA.

Reaction sequence 8 (genes listed for only part of it):
1. GTP => 2,5-Diamino-6-(5-phospho-D-ribosylamino)pyrimidin-4(3H)-one. GTP + 4 H2O <=> Formate + 2,5-Diamino-6-(5-phospho-D-ribosylamino)pyrimidin-4(3H)-one + 2 Orthophosphate (R00425, EC 3.5.4.25). Catalysed by 3,4-dihydroxy 2-butanone 4-phosphate synthase / GTP cyclohydrolase II: ribB (FHG64_16680).
2. 2,5-Diamino-6-(5-phospho-D-ribosylamino)pyrimidin-4(3H)-one => 5-Amino-6-(5'-phosphoribosylamino)uracil. 2,5-Diamino-6-(5-phospho-D-ribosylamino)pyrimidin-4(3H)-one + H2O <=> 5-Amino-6-(5'-phosphoribosylamino)uracil + Ammonia (R03459, EC 3.5.4.26). Catalysed by diaminohydroxyphosphoribosylaminopyrimidine deaminase / 5-amino-6-(5-phosphoribosylamino)uracil reductase: ribD (FHG64_14410).
3. 5-Amino-6-(5'-phosphoribosylamino)uracil => 5-Amino-6-(5'-phospho-D-ribitylamino)uracil. 5-Amino-6-(5'-phospho-D-ribitylamino)uracil + NADP+ <=> 5-Amino-6-(5'-phosphoribosylamino)uracil + NADPH + H+ (R03458, EC 1.1.1.193). Catalysed by diaminohydroxyphosphoribosylaminopyrimidine deaminase / 5-amino-6-(5-phosphoribosylamino)uracil reductase: ribD.
4. 5-Amino-6-(5'-phospho-D-ribitylamino)uracil => 5-Amino-6-(1-D-ribitylamino)uracil. Reaction R07280. No gene is listed for this step.
5. New starting compound: D-Ribulose 5-phosphate => L-3,4-Dihydroxybutan-2-one 4-phosphate. D-Ribulose 5-phosphate <=> L-3,4-Dihydroxybutan-2-one 4-phosphate + Formate (R07281, EC 4.1.99.12). Catalysed by 3,4-dihydroxy 2-butanone 4-phosphate synthase / GTP cyclohydrolase II: ribB.
6. 5-Amino-6-(1-D-ribitylamino)uracil + L-3,4-Dihydroxybutan-2-one 4-phosphate => 6,7-Dimethyl-8-(D-ribityl)lumazine. 5-Amino-6-(1-D-ribitylamino)uracil + L-3,4-Dihydroxybutan-2-one 4-phosphate <=> 6,7-Dimethyl-8-(D-ribityl)lumazine + 2 H2O + Orthophosphate (R04457, EC 2.5.1.78). Catalysed by 6,7-dimethyl-8-ribityllumazine synthase: FHG64_17100.
7. 6,7-Dimethyl-8-(D-ribityl)lumazine => Riboflavin. 2 6,7-Dimethyl-8-(D-ribityl)lumazine <=> Riboflavin + 5-Amino-6-(1-D-ribitylamino)uracil (R00066, EC 2.5.1.9). Catalysed by riboflavin synthase: FHG64_09825.
8. Riboflavin => FMN. ATP + Riboflavin <=> ADP + FMN (R00549, EC 2.7.1.26). Catalysed by riboflavin kinase / FMN adenylyltransferase: FHG64_08140.
9. FMN => FAD. ATP + FMN <=> Diphosphate + FAD (R00161, EC 2.7.7.2). Catalysed by riboflavin kinase / FMN adenylyltransferase: FHG64_08140.

Reaction sequence 9 (genes listed for only part of it):
1. Malonyl-[acyl-carrier protein] => Malonyl-[acp] methyl ester. Reaction R09543. No gene is listed for this step.
2. Malonyl-[acp] methyl ester => 3-Ketoglutaryl-[acp] methyl ester. Malonyl-[acp] methyl ester + Malonyl-[acyl-carrier protein] <=> 3-Ketoglutaryl-[acp] methyl ester + CO2 + Acyl-carrier protein (R10115, EC 2.3.1.179, 2.3.1.41). Catalysed by 3-oxoacyl-[acyl-carrier-protein] synthase I: FHG64_00995, FHG64_01265; 3-oxoacyl-[acyl-carrier-protein] synthase II: fabF (FHG64_10050).
3. 3-Ketoglutaryl-[acp] methyl ester => 3-Hydroxyglutaryl-[acp] methyl ester. 3-Ketoglutaryl-[acp] methyl ester + NADPH + H+ <=> 3-Hydroxyglutaryl-[acp] methyl ester + NADP+ (R10116, EC 1.1.1.100). Catalysed by 3-oxoacyl-[acyl-carrier protein] reductase: FHG64_00320, fabG (FHG64_00975), fabG (FHG64_01775).
4. 3-Hydroxyglutaryl-[acp] methyl ester => Enoylglutaryl-[acp] methyl ester. 3-Hydroxyglutaryl-[acp] methyl ester <=> Enoylglutaryl-[acp] methyl ester + H2O (R10117, EC 4.2.1.59). Catalysed by 3-hydroxyacyl-[acyl-carrier-protein] dehydratase: FHG64_01030, FHG64_01255.
5. Enoylglutaryl-[acp] methyl ester => Glutaryl-[acp] methyl ester. Enoylglutaryl-[acp] methyl ester + NADPH + H+ <=> Glutaryl-[acp] methyl ester + NADP+ (R10118, EC 1.3.1.10). Catalysed by enoyl-[acyl-carrier protein] reductase I: FHG64_14495.
6. Glutaryl-[acp] methyl ester => 3-Ketopimeloyl-[acp] methyl ester. Glutaryl-[acp] methyl ester + Malonyl-[acyl-carrier protein] <=> 3-Ketopimeloyl-[acp] methyl ester + CO2 + Acyl-carrier protein (R10119, EC 2.3.1.179, 2.3.1.41). Catalysed by 3-oxoacyl-[acyl-carrier-protein] synthase I: FHG64_00995, FHG64_01265; 3-oxoacyl-[acyl-carrier-protein] synthase II: fabF.
7. 3-Ketopimeloyl-[acp] methyl ester => 3-Hydroxypimeloyl-[acp] methyl ester. 3-Ketopimeloyl-[acp] methyl ester + NADPH + H+ <=> 3-Hydroxypimeloyl-[acp] methyl ester + NADP+ (R10120, EC 1.1.1.100). Catalysed by 3-oxoacyl-[acyl-carrier protein] reductase: FHG64_00320, fabG.
8. 3-Hydroxypimeloyl-[acp] methyl ester => Enoylpimeloyl-[acp] methyl ester. 3-Hydroxypimeloyl-[acp] methyl ester <=> Enoylpimeloyl-[acp] methyl ester + H2O (R10121, EC 4.2.1.59). Catalysed by 3-hydroxyacyl-[acyl-carrier-protein] dehydratase: FHG64_01030, FHG64_01255.
9. Enoylpimeloyl-[acp] methyl ester => Pimeloyl-[acyl-carrier protein] methyl ester. Enoylpimeloyl-[acp] methyl ester + NADPH + H+ <=> Pimeloyl-[acyl-carrier protein] methyl ester + NADP+ (R10122, EC 1.3.1.10). Catalysed by enoyl-[acyl-carrier protein] reductase I: FHG64_14495.
10. Pimeloyl-[acyl-carrier protein] methyl ester => Pimeloyl-[acyl-carrier protein]. Reaction R09725. No gene is listed for this step.

Reaction sequence 10 (genes listed for only part of it):
1. GTP => Formamidopyrimidine nucleoside triphosphate. GTP + H2O <=> Formamidopyrimidine nucleoside triphosphate (R00428, EC 3.5.4.16). Catalysed by GTP cyclohydrolase IA: folE (FHG64_06755).
2. Formamidopyrimidine nucleoside triphosphate => 2,5-Diaminopyrimidine nucleoside triphosphate. Formamidopyrimidine nucleoside triphosphate + H2O <=> 2,5-Diaminopyrimidine nucleoside triphosphate + Formate (R05046, EC 3.5.4.16). Catalysed by GTP cyclohydrolase IA: folE.
3. 2,5-Diaminopyrimidine nucleoside triphosphate <=> 2,5-Diamino-6-(5'-triphosphoryl-3',4'-trihydroxy-2'-oxopentyl)-amino-4-oxopyrimidine (R05048, EC 3.5.4.16). Catalysed by GTP cyclohydrolase IA: folE.
4. 2,5-Diamino-6-(5'-triphosphoryl-3',4'-trihydroxy-2'-oxopentyl)-amino-4-oxopyrimidine => 7,8-Dihydroneopterin 3'-triphosphate. 7,8-Dihydroneopterin 3'-triphosphate + H2O <=> 2,5-Diamino-6-(5'-triphosphoryl-3',4'-trihydroxy-2'-oxopentyl)-amino-4-oxopyrimidine (R04639, EC 3.5.4.16). Catalysed by GTP cyclohydrolase IA: folE.
5. 7,8-Dihydroneopterin 3'-triphosphate => Dihydroneopterin phosphate. Reaction R04638. No gene is listed for this step.
6. Dihydroneopterin phosphate => 7,8-Dihydroneopterin. Reaction R04621. No gene is listed for this step.
  Alternative to steps 5-6: 7,8-Dihydroneopterin 3'-triphosphate => 7,8-Dihydroneopterin. 7,8-Dihydroneopterin 3'-triphosphate + 3 H2O <=> 7,8-Dihydroneopterin + 3 Orthophosphate (R04620, EC 3.1.3.1). Catalysed by alkaline phosphatase D: FHG64_17070.
7. 7,8-Dihydroneopterin => 6-(Hydroxymethyl)-7,8-dihydropterin. 7,8-Dihydroneopterin <=> Glycolaldehyde + 6-(Hydroxymethyl)-7,8-dihydropterin (R03504, EC 4.1.2.25). Catalysed by 7,8-dihydroneopterin aldolase/epimerase/oxygenase: folB (FHG64_09555).
8. 6-(Hydroxymethyl)-7,8-dihydropterin => 6-Hydroxymethyl-7,8-dihydropterin diphosphate. Reaction R03503. No gene is listed for this step.
9. From the product of step 7: 6-(Hydroxymethyl)-7,8-dihydropterin => Dihydropteroate. 6-(Hydroxymethyl)-7,8-dihydropterin + 4-Aminobenzoate <=> Dihydropteroate + H2O (R03066, EC 2.5.1.15). Catalysed by dihydropteroate synthase: folP (FHG64_05240).
10. From the product of step 8: 6-Hydroxymethyl-7,8-dihydropterin diphosphate => Dihydropteroate. 6-Hydroxymethyl-7,8-dihydropterin diphosphate + 4-Aminobenzoate <=> Diphosphate + Dihydropteroate (R03067, EC 2.5.1.15). Catalysed by dihydropteroate synthase: folP.
11. Dihydropteroate => Dihydrofolate. ATP + Dihydropteroate + L-Glutamate <=> ADP + Orthophosphate + Dihydrofolate (R02237, EC 6.3.2.12, 6.3.2.17). Catalysed by dihydrofolate synthase / folylpolyglutamate synthase: FHG64_07380.
12. Dihydrofolate <=> Tetrahydrofolate. Tetrahydrofolate + NAD+ <=> Dihydrofolate + NADH + H+ (R00936, EC 1.5.1.3). Catalysed by dihydrofolate reductase: FHG64_05880. Alternatively: Tetrahydrofolate + NADP+ <=> Dihydrofolate + NADPH + H+ (R00939, EC 1.5.1.3). Catalysed by dihydrofolate reductase: FHG64_05880.

Reaction sequence 11 (genes listed for only part of it):
1. Chorismate <=> Isochorismate. Reaction R01717. No gene is listed for this step.
2. Isochorismate => 2-Succinyl-5-enolpyruvyl-6-hydroxy-3-cyclohexene-1-carboxylate. Isochorismate + 2-Oxoglutarate <=> 2-Succinyl-5-enolpyruvyl-6-hydroxy-3-cyclohexene-1-carboxylate + CO2 (R08165, EC 2.2.1.9). Catalysed by 2-succinyl-5-enolpyruvyl-6-hydroxy-3-cyclohexene-1-carboxylate synthase: menD (FHG64_04255).
3. 2-Succinyl-5-enolpyruvyl-6-hydroxy-3-cyclohexene-1-carboxylate => (1R,6R)-6-Hydroxy-2-succinylcyclohexa-2,4-diene-1-carboxylate. Reaction R08166. No gene is listed for this step.
4. (1R,6R)-6-Hydroxy-2-succinylcyclohexa-2,4-diene-1-carboxylate => 2-Succinylbenzoate. 2-Succinylbenzoate + H2O <=> (1R,6R)-6-Hydroxy-2-succinylcyclohexa-2,4-diene-1-carboxylate (R04031, EC 4.2.1.113). Catalysed by o-succinylbenzoate synthase: FHG64_16395.
5. 2-Succinylbenzoate => 2-Succinylbenzoyl-CoA. ATP + 2-Succinylbenzoate + CoA <=> AMP + Diphosphate + 2-Succinylbenzoyl-CoA (R04030, EC 6.2.1.26). Catalysed by o-succinylbenzoate---CoA ligase: FHG64_16405.
6. 2-Succinylbenzoyl-CoA => 1,4-Dihydroxy-2-naphthoyl-CoA. 2-Succinylbenzoyl-CoA <=> 1,4-Dihydroxy-2-naphthoyl-CoA + H2O (R07263, EC 4.1.3.36). Catalysed by naphthoate synthase: FHG64_04235.
7. 1,4-Dihydroxy-2-naphthoyl-CoA => 1,4-Dihydroxy-2-naphthoate. 1,4-Dihydroxy-2-naphthoyl-CoA + H2O <=> 1,4-Dihydroxy-2-naphthoate + CoA (R07262, EC 3.1.2.28). Catalysed by 1,4-dihydroxy-2-naphthoyl-CoA hydrolase: FHG64_04270.
8. 1,4-Dihydroxy-2-naphthoate + all-trans-Polyprenyl diphosphate => Demethylmenaquinol. all-trans-Polyprenyl diphosphate + 1,4-Dihydroxy-2-naphthoate <=> Demethylmenaquinol + Diphosphate + CO2 (R10757, EC 2.5.1.74). Catalysed by 1,4-dihydroxy-2-naphthoate polyprenyltransferase: menA (FHG64_16380).
9. Demethylmenaquinol => Menaquinol. Demethylmenaquinol + S-Adenosyl-L-methionine <=> Menaquinol + S-Adenosyl-L-homocysteine (R09736, EC 2.1.1.163). Catalysed by demethylmenaquinone methyltransferase / 2-methoxy-6-polyprenyl-1,4-benzoquinol methylase: ubiE (FHG64_13455).

Reaction sequence 12 (genes listed for only part of it):
1. L-Tryptophan => L-Formylkynurenine. L-Tryptophan + Oxygen <=> L-Formylkynurenine (R00678, EC 1.13.11.11). Catalysed by tryptophan 2,3-dioxygenase: FHG64_08835.
2. L-Formylkynurenine => L-Kynurenine. Reaction R01959. No gene is listed for this step.
3. L-Kynurenine => 3-Hydroxy-L-kynurenine. L-Kynurenine + Oxygen + NADPH + H+ <=> 3-Hydroxy-L-kynurenine + NADP+ + H2O (R01960, EC 1.14.13.9). Catalysed by kynurenine 3-monooxygenase: FHG64_13775.
4. 3-Hydroxy-L-kynurenine => 3-Hydroxyanthranilate. 3-Hydroxy-L-kynurenine + H2O <=> 3-Hydroxyanthranilate + L-Alanine (R02668, EC 3.7.1.3). Catalysed by kynureninase: kynU (FHG64_13740).
5. 3-Hydroxyanthranilate => 2-Amino-3-carboxymuconate semialdehyde. 3-Hydroxyanthranilate + Oxygen <=> 2-Amino-3-carboxymuconate semialdehyde (R02665, EC 1.13.11.6). Catalysed by 3-hydroxyanthranilate 3,4-dioxygenase: FHG64_10125.
6. 2-Amino-3-carboxymuconate semialdehyde => Quinolinate. Quinolinate + H2O <=> 2-Amino-3-carboxymuconate semialdehyde (R04293). Non-enzymatic.
7. Quinolinate => Nicotinate D-ribonucleotide. Reaction R03348 (nadC), as in step 3 of reaction sequence 3.
8. Nicotinate D-ribonucleotide => Deamino-NAD+. Reaction R03005 (FHG64_09000), as in step 4 of reaction sequence 3.
9. Deamino-NAD+ => NAD+. Reaction R00189 (nadE), as in step 5 of reaction sequence 3.

Reaction sequence 13:
1. L-Glutamine => Carbamoyl phosphate. 2 ATP + L-Glutamine + HCO3- + H2O <=> 2 ADP + Orthophosphate + L-Glutamate + Carbamoyl phosphate (R00575, EC 6.3.5.5). Catalysed by carbamoyl-phosphate synthase large subunit: carB (FHG64_18635); carbamoyl-phosphate synthase small subunit: carA (FHG64_06965).
2. Carbamoyl phosphate => N-Carbamoyl-L-aspartate. Carbamoyl phosphate + L-Aspartate <=> Orthophosphate + N-Carbamoyl-L-aspartate (R01397, EC 2.1.3.2). Catalysed by aspartate carbamoyltransferase catalytic subunit: FHG64_02125.
3. N-Carbamoyl-L-aspartate => (S)-Dihydroorotate. (S)-Dihydroorotate + H2O <=> N-Carbamoyl-L-aspartate (R01993, EC 3.5.2.3). Catalysed by dihydroorotase: FHG64_11260, FHG64_18825.
4. (S)-Dihydroorotate => Orotate. (S)-Dihydroorotate + Quinone <=> Orotate + Hydroquinone (R01868, EC 1.3.5.2). Catalysed by dihydroorotate dehydrogenase: FHG64_03395, FHG64_14030.
5. Orotate + 5-Phospho-alpha-D-ribose 1-diphosphate => Orotidine 5'-phosphate. Orotidine 5'-phosphate + Diphosphate <=> Orotate + 5-Phospho-alpha-D-ribose 1-diphosphate (R01870, EC 2.4.2.10). Catalysed by orotate phosphoribosyltransferase: FHG64_13905.
6. Orotidine 5'-phosphate => UMP. Orotidine 5'-phosphate <=> UMP + CO2 (R00965, EC 4.1.1.23). Catalysed by orotidine-5'-phosphate decarboxylase: pyrF (FHG64_04970).

Reaction sequence 14 (genes listed for only part of it):
1. L-Valine <=> 3-Methyl-2-oxobutanoic acid. L-Valine + 2-Oxoglutarate <=> 3-Methyl-2-oxobutanoic acid + L-Glutamate (R01214, EC 2.6.1.42). Catalysed by branched-chain amino acid aminotransferase: FHG64_04860, FHG64_18755.
2. 3-Methyl-2-oxobutanoic acid => 2-Dehydropantoate. 5,10-Methylenetetrahydrofolate + 3-Methyl-2-oxobutanoic acid + H2O <=> Tetrahydrofolate + 2-Dehydropantoate (R01226, EC 2.1.2.11). Catalysed by 3-methyl-2-oxobutanoate hydroxymethyltransferase: panB (FHG64_04325).
3. 2-Dehydropantoate => (R)-Pantoate. Reaction R02472. No gene is listed for this step.
4. New starting compound: L-Aspartate => beta-Alanine. L-Aspartate <=> beta-Alanine + CO2 (R00489, EC 4.1.1.11). Catalysed by aspartate 1-decarboxylase: FHG64_10480.
5. (R)-Pantoate + beta-Alanine => Pantothenate. ATP + (R)-Pantoate + beta-Alanine <=> AMP + Diphosphate + Pantothenate (R02473, EC 6.3.2.1). Catalysed by pantoate--beta-alanine ligase: FHG64_10485.

Reaction sequence 15 (genes listed for only part of it):
1. Pimeloyl-[acyl-carrier protein] => 8-Amino-7-oxononanoate. Reaction R10124. No gene is listed for this step.
2. New starting compound: Pimeloyl-CoA => 8-Amino-7-oxononanoate. Reaction R03210. No gene is listed for this step.
3. 8-Amino-7-oxononanoate => 7,8-Diaminononanoate. S-Adenosyl-L-methionine + 8-Amino-7-oxononanoate <=> S-Adenosyl-4-methylthio-2-oxobutanoate + 7,8-Diaminononanoate (R03231, EC 2.6.1.62). Catalysed by adenosylmethionine---8-amino-7-oxononanoate aminotransferase: bioA (FHG64_10590).
4. 7,8-Diaminononanoate => Dethiobiotin. ATP + 7,8-Diaminononanoate + CO2 <=> ADP + Orthophosphate + Dethiobiotin (R03182, EC 6.3.3.3). Catalysed by dethiobiotin synthetase: bioD (FHG64_10585).
5. Dethiobiotin => Biotin. Dethiobiotin + Sulfur donor + 2 S-Adenosyl-L-methionine + 2 e- + 2 H+ <=> Biotin + 2 L-Methionine + 2 5'-Deoxyadenosine (R01078, EC 2.8.1.6). Catalysed by biotin synthase: bioB (FHG64_10605).

Reaction sequence 16 (genes listed for only part of it):
1. GTP => (8S)-3',8-Cyclo-7,8-dihydroguanosine 5'-triphosphate. GTP + S-Adenosyl-L-methionine + Reduced acceptor <=> (8S)-3',8-Cyclo-7,8-dihydroguanosine 5'-triphosphate + 5'-Deoxyadenosine + L-Methionine + Acceptor (R09394, EC 4.1.99.22). Catalysed by GTP 3',8-cyclase: moaA (FHG64_11960).
2. (8S)-3',8-Cyclo-7,8-dihydroguanosine 5'-triphosphate => Precursor Z. (8S)-3',8-Cyclo-7,8-dihydroguanosine 5'-triphosphate + H2O <=> Precursor Z + Diphosphate (R11372, EC 4.6.1.17). Catalysed by cyclic pyranopterin monophosphate synthase: FHG64_11995.
3. Precursor Z => Molybdopterin. Precursor Z + 2 Thiocarboxy-[sulfur-carrier protein] <=> Molybdopterin + 2 Sulfur-carrier protein (R09395, EC 2.8.1.12). Catalysed by molybdopterin synthase catalytic subunit: FHG64_11990.
4. Molybdopterin => Adenylated molybdopterin. Reaction R09726. No gene is listed for this step.
5. Adenylated molybdopterin => Molybdoenzyme molybdenum cofactor. Reaction R09735. No gene is listed for this step.

Further reactions:
  Thiamin monophosphate => Thiamin diphosphate. ATP + Thiamin monophosphate <=> ADP + Thiamin diphosphate (R00617, EC 2.7.4.16). Catalysed by thiamine-monophosphate kinase: thiL (FHG64_10350).
  2-Methoxy-6-all-trans-polyprenyl-1,4-benzoquinol => 5-Methoxy-2-methyl-3-(all-trans-polyprenyl)benzene-1,4-diol. S-Adenosyl-L-methionine + 2-Methoxy-6-all-trans-polyprenyl-1,4-benzoquinol <=> S-Adenosyl-L-homocysteine + 5-Methoxy-2-methyl-3-(all-trans-polyprenyl)benzene-1,4-diol (R09737, EC 2.1.1.201). Catalysed by demethylmenaquinone methyltransferase / 2-methoxy-6-polyprenyl-1,4-benzoquinol methylase: ubiE.
  Cob(II)yrinate a,c diamide => Adenosyl cobyrinate a,c diamide. 2 ATP + 2 Cob(II)yrinate a,c diamide + [Reduced NADPH---hemoprotein reductase] <=> 2 Triphosphate + 2 Adenosyl cobyrinate a,c diamide + [Oxidized NADPH---hemoprotein reductase] (R12184, EC 2.5.1.17). Catalysed by cob(I)alamin adenosyltransferase: FHG64_04715.
  Coproporphyrin III => Fe-coproporphyrin III. Fe-coproporphyrin III + 2 H+ <=> Coproporphyrin III + Fe2+ (R11329, EC 4.99.1.9). Catalysed by protoporphyrin/coproporphyrin ferrochelatase: FHG64_10230.
  D-Fructose 6-phosphate => D-Mannose 6-phosphate. D-Mannose 6-phosphate <=> D-Fructose 6-phosphate (R00772, EC 5.3.1.8). Catalysed by mannose-6-phosphate isomerase: FHG64_03540.
  UDP-glucose => UDP-glucuronate. UDP-glucose + H2O + 2 NAD+ <=> UDP-glucuronate + 2 NADH + 2 H+ (R00286, EC 1.1.1.22). Catalysed by UDPglucose 6-dehydrogenase: FHG64_04050.
  D-Glucuronate => L-Gulonate. L-Gulonate + NADP+ <=> D-Glucuronate + NADPH + H+ (R01481, EC 1.1.1.2). Catalysed by alcohol dehydrogenase (NADP+): FHG64_02240.
  L-Gulonate => L-Gulono-1,4-lactone. L-Gulono-1,4-lactone + H2O <=> L-Gulonate (R02933, EC 3.1.1.17). Catalysed by gluconolactonase: FHG64_17465.
  2-Oxo-3-hydroxy-4-phosphobutanoate <=> O-Phospho-4-hydroxy-L-threonine. O-Phospho-4-hydroxy-L-threonine + 2-Oxoglutarate <=> 2-Oxo-3-hydroxy-4-phosphobutanoate + L-Glutamate (R05085, EC 2.6.1.52). Catalysed by phosphoserine aminotransferase: serC (FHG64_18890).
  3-Amino-2-oxopropyl phosphate => Pyridoxine phosphate. 3-Amino-2-oxopropyl phosphate + 1-Deoxy-D-xylulose 5-phosphate <=> Pyridoxine phosphate + Orthophosphate + 2 H2O (R05838, EC 2.6.99.2). Catalysed by pyridoxine 5-phosphate synthase: FHG64_12465.
  Pyridoxine phosphate => Pyridoxal phosphate. Pyridoxine phosphate + Oxygen <=> Hydrogen peroxide + Pyridoxal phosphate (R00278, EC 1.4.3.5). Catalysed by pyridoxamine 5'-phosphate oxidase: pdxH (FHG64_02085), FHG64_16560.
  8-Amino-7-(carboxyamino)nonanoate => Dethiobiotin. 8-Amino-7-(carboxyamino)nonanoate + ATP <=> Dethiobiotin + ADP + Orthophosphate (R12934, EC 6.3.3.3). Catalysed by dethiobiotin synthetase: bioD.
  gamma-L-Glutamyl-L-cysteine => Glutathione. ATP + gamma-L-Glutamyl-L-cysteine + Glycine <=> ADP + Orthophosphate + Glutathione (R00497, EC 6.3.2.3). Catalysed by glutathione synthase: FHG64_00580, FHG64_00585.
  Chorismate => 4-Amino-4-deoxychorismate. Chorismate + L-Glutamine <=> 4-Amino-4-deoxychorismate + L-Glutamate (R01716, EC 2.6.1.85). Catalysed by para-aminobenzoate synthetase component I: pabB (FHG64_16815).
  Phylloquinone => Phylloquinol. Phylloquinone + NADH + H+ <=> Phylloquinol + NAD+ (R03816, EC 1.6.5.2). Catalysed by NAD(P)H dehydrogenase (quinone): FHG64_16140.
  Heme => Heme O. Heme + H2O + trans,trans-Farnesyl diphosphate <=> Heme O + Diphosphate (R07411, EC 2.5.1.141). Catalysed by heme o synthase: cyoE (FHG64_12325).
  Heme O => Heme A. Heme O + H2O + 2 Acceptor <=> Heme A + 2 Reduced acceptor (R07412, EC 1.17.99.9). Catalysed by heme a synthase: FHG64_16885.
  GTP => 7,8-Dihydroneopterin 3'-triphosphate. GTP + H2O <=> 7,8-Dihydroneopterin 3'-triphosphate + Formate (R00424, EC 3.5.4.16). Catalysed by GTP cyclohydrolase IA: folE.
  7,8-Dihydroneopterin 3'-triphosphate => 6-Pyruvoyltetrahydropterin. 7,8-Dihydroneopterin 3'-triphosphate <=> 6-Pyruvoyltetrahydropterin + Triphosphate (R04286, EC 4.2.3.12). Catalysed by 6-pyruvoyltetrahydropterin/6-carboxytetrahydropterin synthase: FHG64_15470.
  Menaquinone => Menaquinol. Menaquinone + H+ + NADH <=> Menaquinol + NAD+ (R02964, EC 1.6.5.2). Catalysed by NAD(P)H dehydrogenase (quinone): FHG64_16140.
  NAD+ => NADP+. ATP + NAD+ <=> ADP + NADP+ (R00104, EC 2.7.1.23). Catalysed by NAD+ kinase: FHG64_12455.
  Dihydrofolate <=> Folate. Dihydrofolate + NAD+ <=> Folate + NADH + H+ (R02235, EC 1.5.1.3). Catalysed by dihydrofolate reductase: FHG64_05880.
  Folate => Tetrahydrofolate. Tetrahydrofolate + 2 NAD+ <=> Folate + 2 NADH + 2 H+ (R00937, EC 1.5.1.3). Catalysed by dihydrofolate reductase: FHG64_05880.
  Tetrahydrofolate <=> THF-L-glutamate. ATP + Tetrahydrofolate + L-Glutamate <=> ADP + Orthophosphate + THF-L-glutamate (R00942, EC 6.3.2.17). Catalysed by dihydrofolate synthase / folylpolyglutamate synthase: FHG64_07380.
  Folate => Tetrahydrofolate. Tetrahydrofolate + 2 NADP+ <=> Folate + 2 NADPH + 2 H+ (R00940, EC 1.5.1.3). Catalysed by dihydrofolate reductase: FHG64_05880.
  Dihydrofolate <=> Folate. Dihydrofolate + NADP+ <=> Folate + NADPH + H+ (R02236, EC 1.5.1.3). Catalysed by dihydrofolate reductase: FHG64_05880.
  UDP-glucuronate <=> UDP-D-galacturonate (R01385, EC 5.1.3.6). Catalysed by UDP-glucuronate 4-epimerase: FHG64_04045.
  Enzyme N6-(dihydrolipoyl)lysine <=> Enzyme N6-(lipoyl)lysine. Enzyme N6-(dihydrolipoyl)lysine + NAD+ <=> Enzyme N6-(lipoyl)lysine + NADH + H+ (R07618, EC 1.8.1.4). Catalysed by dihydrolipoyl dehydrogenase: lpdA (FHG64_02205), lpdA (FHG64_16785), lpdA (FHG64_17250).
  L-Methionine => S-Adenosyl-L-methionine. Orthophosphate + Diphosphate + S-Adenosyl-L-methionine <=> ATP + L-Methionine + H2O (R00177, EC 2.5.1.6). Catalysed by S-adenosylmethionine synthetase: FHG64_05545.
  Nicotinamide => Nicotinate. Nicotinamide + H2O <=> Nicotinate + Ammonia (R01268, EC 3.5.1.19). Catalysed by nicotinamidase/pyrazinamidase: pncA (FHG64_08705).
  Nicotinate => Nicotinate D-ribonucleotide. Nicotinate D-ribonucleotide + Diphosphate + ADP + Orthophosphate <=> Nicotinate + 5-Phospho-alpha-D-ribose 1-diphosphate + ATP + H2O + H+ (R01724, EC 6.3.4.21). Catalysed by nicotinate phosphoribosyltransferase: FHG64_08710.
  Cob(I)alamin => Cobamide coenzyme. ATP + Cob(I)alamin <=> Triphosphate + Cobamide coenzyme (R01492, EC 2.5.1.17). Catalysed by cob(I)alamin adenosyltransferase: FHG64_04715.
  3-(4-Hydroxyphenyl)pyruvate => Homogentisate. 3-(4-Hydroxyphenyl)pyruvate + Oxygen <=> Homogentisate + CO2 (R02521, EC 1.13.11.27). Catalysed by 4-hydroxyphenylpyruvate dioxygenase: hppD (FHG64_08845).
  L-Cysteine => [Enzyme]-S-sulfanylcysteine. [Enzyme]-cysteine + L-Cysteine <=> [Enzyme]-S-sulfanylcysteine + L-Alanine (R07460, EC 2.8.1.7). Catalysed by cysteine desulfurase: FHG64_02270, FHG64_08195, FHG64_09650.
  Octanoic acid => [Lipoyl-carrier protein E2]-N6-octanoyl-L-lysine. ATP + Octanoic acid + Lipoyl-carrier protein E2 <=> [Lipoyl-carrier protein E2]-N6-octanoyl-L-lysine + AMP + Diphosphate (R12429, EC 6.3.1.20). Catalysed by lipoate---protein ligase: FHG64_03480.
  7,8-Dihydrobiopterin => Tetrahydrobiopterin. Tetrahydrobiopterin + NADP+ <=> 7,8-Dihydrobiopterin + NADPH + H+ (R11765, EC 1.5.1.3). Catalysed by dihydrofolate reductase: FHG64_05880.
  THF-polyglutamate <=> THF-polyglutamate. ATP + THF-polyglutamate(n) + L-Glutamate <=> ADP + Orthophosphate + THF-polyglutamate(n+1) (R04241, EC 6.3.2.17). Catalysed by dihydrofolate synthase / folylpolyglutamate synthase: FHG64_07380.

This pathway is Biosynthesis of cofactors - Antarcticibacterium flavum.
KEGG pathway afla01240
Class: Pathway map

Modules complete in this genome:
  Adenine ribonucleotide biosynthesis, IMP => ADP,ATP (M00049)
  Pyrimidine ribonucleotide biosynthesis, UMP => UDP/UTP,CDP/CTP (M00052)
  C1-unit interconversion, prokaryotes (M00140)
  NAD biosynthesis, aspartate => quinolinate => NAD (M00115)
  Coenzyme A biosynthesis, pantothenate => CoA (M00120)
  Heme biosynthesis, plants and bacteria, glutamate => heme (M00121)
  Lipoic acid biosynthesis, plants and bacteria, octanoyl-ACP => dihydrolipoyl-E2/H (M00881)
